One subsystem of PlantCoreMetabolism v1.3.0 (cropsinsilico/tissue-specific-FBA-models), a genome-scale metabolic model of an organism or community that the file does not name: 9 reactions and 62 genes.

1. 3.2.1.48-RXN:NIL, EC 3.2.1.26
   H2O + Sucrose -> FRU + beta-D-Glucose  (vacuole)

2. PHOSPHOGLUCMUT-RXN:|Phosphoglucomutase|, EC 5.4.2.2
   GLC-1-P <-> GLC-6-P  (plastid)
   Genes: Glyma.10G210700 or Glyma.10G241000 or Glyma.20G153600 or Glyma.03G046100 or Glyma.20G179900 or Glyma.08G044100 or Glyma.20G018000 or Glyma.03G042000 or Glyma.20G153600 or Glyma.05G237000 or Glyma.10G241000

3. PGLUCISOM-RXN:Glucose-6-phosphate isomerase, EC 5.3.1.9
   GLC-6-P <-> FRUCTOSE-6P  (plastid)
   Genes: Glyma.06G094300 or Glyma.19G017200 or Glyma.06G093100 or Glyma.14G180500 or Glyma.06G094300 or Glyma.04G092400 or Glyma.06G032500 or Glyma.14G180500 or Glyma.04G092400 or Glyma.06G093100 or Glyma.02G212600 or Glyma.02G212600 or Glyma.04G032600

4. 3.2.1.48-RXN:NIL, EC 3.2.1.26
   H2O + Sucrose -> beta-D-Glucose + FRU  (cytoplasm)

5. FRUCTOKINASE-RXN:Fructokinase, EC 2.7.1.4
   FRU + 0.65 ATP + 0.35 aATP -> 0.5 ADP + 0.5 aADP + 0.85 H+ + FRUCTOSE-6P  (cytoplasm)
   Genes: Glyma.05G110500 or Glyma.09G266300 or Glyma.02G245800 or Glyma.02G120300 or Glyma.15G029800 or Glyma.01G062100 or Glyma.18G224400 or Glyma.10G176900 or Glyma.10G240800 or Glyma.03G074800 or Glyma.14G215900 or Glyma.17G156200 or Glyma.13G344500 or Glyma.20G213300 or Glyma.12G051800 or Glyma.10G034000 or Glyma.01G109700 or Glyma.13G120200 or Glyma.20G153900 or Glyma.11G127200 or Glyma.16G200600 or Glyma.09G148900

6. PGLUCISOM-RXN:Glucose-6-phosphate isomerase, EC 5.3.1.9
   GLC-6-P <-> FRUCTOSE-6P  (cytoplasm)
   Genes: Glyma.06G094300 or Glyma.19G017200 or Glyma.06G093100 or Glyma.14G180500 or Glyma.06G094300 or Glyma.04G092400 or Glyma.06G032500 or Glyma.14G180500 or Glyma.04G092400 or Glyma.06G093100 or Glyma.02G212600 or Glyma.02G212600 or Glyma.04G032600

7. PHOSPHOGLUCMUT-RXN:|Phosphoglucomutase|, EC 5.4.2.2
   GLC-1-P <-> GLC-6-P  (cytoplasm)
   Genes: Glyma.10G210700 or Glyma.10G241000 or Glyma.20G153600 or Glyma.03G046100 or Glyma.20G179900 or Glyma.08G044100 or Glyma.20G018000 or Glyma.03G042000 or Glyma.20G153600 or Glyma.05G237000 or Glyma.10G241000

8. GLUC1PURIDYLTRANS-RXN:UTP--glucose-1-phosphate uridylyltransferase, EC 2.7.7.9
   0.5 aUTP + 0.85 H+ + 0.5 UTP + GLC-1-P <-> 0.65 PPi + 0.35 aPPI + UDP_GLUCOSE  (cytoplasm)
   Genes: Glyma.12G133100 or Glyma.18G044400 or Glyma.18G025500 or Glyma.11G231700 or Glyma.04G245100 or Glyma.02G241100 or Glyma.19G104700 or Glyma.06G118100 or Glyma.04G245100 or Glyma.13G152500 or Glyma.09G113700 or Glyma.06G001900 or Glyma.U041600 or Glyma.10G114200 or Glyma.14G210700

9. SUCROSE-SYNTHASE-RXN:Sucrose synthase, EC 2.4.1.13
   0.5 UDP + Sucrose + 0.5 H+ + 0.5 aUDP -> FRU + UDP_GLUCOSE  (cytoplasm)
   Genes: Glyma.16G217200 or Glyma.13G114000 or Glyma.17G045800 or Glyma.02G240400 or Glyma.09G073600 or Glyma.14G209900 or Glyma.15G182600 or Glyma.11G212700 or Glyma.09G167000

Subsystem: sucrosedegradationIII